One subsystem of lane122s000601_bin.8.s (franciscozorrilla/soil_auxo), a genome-scale metabolic model of an organism or community that the file does not name: 18 reactions and 9 genes.
The model file names no subsystems; reactions are grouped by the subsystem or pathway that their identifiers have in BiGG, VMH, KEGG or MetaCyc, so a group may be only a fragment of its pathway.

1. 3-hydroxyisobutyryl-CoA hydrolase, EC 3.1.2.4
   (S)-3-Hydroxyisobutyryl-CoA + H2O → 3-Hydroxy-2-methylpropanoate + CoA + H+  (cytosol)

2. 2-aceto-2-hydroxybutanoate synthase, EC 2.2.1.6
   2-Oxobutanoate + H+ + Pyruvate → (S)-2-Aceto-2-hydroxybutanoate + CO2  (cytosol)
   Genes: NODE_136_length_2410_cov_1_212173_1 or NODE_136_length_2410_cov_1_212173_2 or (NODE_136_length_2410_cov_1_212173_1 and NODE_136_length_2410_cov_1_212173_2)

3. Ketol-acid reductoisomerase (2-Acetolactate), EC 1.1.1.86
   (S)-2-Aceto-2-hydroxybutanoate + H+ + NADPH ⇌ (R)-2,3-Dihydroxy-3-methylpentanoate + NADP+  (cytosol)
   Genes: NODE_242_length_1641_cov_1_469949_2

4. Dihydroxy-acid dehydratase (2,3-dihydroxy-3-methylpentanoate), EC 4.2.1.9
   (R)-2,3-Dihydroxy-3-methylpentanoate → (S)-3-Methyl-2-oxopentanoate + H2O  (cytosol)
   Genes: NODE_173_length_2079_cov_1_272727_4 or NODE_360_length_557_cov_1_525000_2

5. Valine dehydrogenase
   H2O + L-Isoleucine + NAD+ ⇌ (S)-3-Methyl-2-oxopentanoate + H+ + NADH + Ammonium  (cytosol)

6. Isoleucine transaminase, EC 2.6.1.42
   2-Oxoglutarate + L-Isoleucine ⇌ (S)-3-Methyl-2-oxopentanoate + L-Glutamate  (cytosol)
   Genes: NODE_23_length_4867_cov_1_125052_2

7. Leucine transaminase (irreversible), EC 2.6.1.42, 2.6.1.6, 2.6.1.67
   4-Methyl-2-oxopentanoate + L-Glutamate → 2-Oxoglutarate + L-Leucine  (cytosol)
   Genes: NODE_23_length_4867_cov_1_125052_2

8. Valine transaminase, EC 2.6.1.42, 2.6.1.6
   2-Oxoglutarate + L-Valine ⇌ 3-Methyl-2-oxobutanoate + L-Glutamate  (cytosol)
   Genes: NODE_23_length_4867_cov_1_125052_2

9. 2-isopropylmalate synthase, EC 2.3.3.13
   3-Methyl-2-oxobutanoate + Acetyl-CoA + H2O → 3-Carboxy-3-hydroxy-4-methylpentanoate + CoA + H+  (cytosol)
   Genes: NODE_136_length_2410_cov_1_212173_3

10. 2-isopropylmalate hydratase, EC 4.2.1.33
   2-Isopropylmaleate + H2O ⇌ 3-Carboxy-3-hydroxy-4-methylpentanoate  (cytosol)
   Genes: NODE_53_length_3603_cov_1_460011_4 or (NODE_53_length_3603_cov_1_460011_4 and NODE_53_length_3603_cov_1_460011_5)

11. Acetolactate synthase, EC 2.2.1.6
   H+ + 2 Pyruvate → (S)-2-Acetolactate + CO2  (cytosol)
   Genes: NODE_136_length_2410_cov_1_212173_1 or NODE_136_length_2410_cov_1_212173_2 or (NODE_136_length_2410_cov_1_212173_1 and NODE_136_length_2410_cov_1_212173_2)

12. Ketol-acid reductoisomerase (2,3-dihydroxy-3-methylbutanoate), EC 1.1.1.383, 1.1.1.86
   (R)-2,3-Dihydroxy-3-methylbutanoate + NADP+ ⇌ (S)-2-Acetolactate + H+ + NADPH  (cytosol)
   Genes: NODE_242_length_1641_cov_1_469949_2

13. Acyl CoA dehydrogenase  isobutyryl CoA, EC 1.3.99.2
   2 Isobutyryl-CoA + O2 → 2 2-Methylprop-2-enoyl-CoA + 2 H2O  (cytosol)

14. Dihydroxy-acid dehydratase (2,3-dihydroxy-3-methylbutanoate), EC 4.2.1.9
   (R)-2,3-Dihydroxy-3-methylbutanoate → 3-Methyl-2-oxobutanoate + H2O  (cytosol)
   Genes: NODE_173_length_2079_cov_1_272727_4 or NODE_360_length_557_cov_1_525000_2

15. 3-isopropylmalate dehydrogenase, EC 1.1.1.85
   3-Carboxy-2-hydroxy-4-methylpentanoate + NAD+ → 3-Carboxy-4-methyl-2-oxopentanoate + H+ + NADH  (cytosol)

16. 2-Oxo-4-methyl-3-carboxypentanoate decarboxylation, EC 1.1.1.85
   3-Carboxy-4-methyl-2-oxopentanoate + H+ → 4-Methyl-2-oxopentanoate + CO2  (cytosol)
   Genes: none (spontaneous)

17. 3-isopropylmalate dehydratase, EC 4.2.1.33
   3-Carboxy-2-hydroxy-4-methylpentanoate ⇌ 2-Isopropylmaleate + H2O  (cytosol)
   Genes: NODE_53_length_3603_cov_1_460011_4 or (NODE_53_length_3603_cov_1_460011_4 and NODE_53_length_3603_cov_1_460011_5)

18. Methylmalonate semialdehyde dehydrogenase, EC 1.2.1.27
   2-Methyl-3-oxopropanoate + CoA + NAD+ → CO2 + NADH + Propanoyl-CoA  (cytosol)

Subsystem: Valine, leucine, and isoleucine metabolism